Biosynthesis of ceramide-P-inositol and trigalactosyldimannosylinositolphosphorylceramide (GPSL G) in an organism or community that the file does not name
Subsystem of Result_A_niger_iMA871 (ankueken/SCC), a genome-scale metabolic model of an organism or community that the file does not name. It holds 6 reactions and 4 genes.

- 1-Phosphatidyl-D-myo-inositol + Cerebrin 2 -> Inositol phosphorylceramide + H2O. IPC synthase, mannosyl diphosphorylinositol ceramide synthase, no gene assigned.
- Inositol phosphorylceramide + GDP-mannose -> Mannose-inositol-P-ceramide + GDP. MIPC synthase, encoded by (g189424 and g43578) and g210021.
- Mannose-inositol-P-ceramide + GDP-mannose -> Di-mannosyl-inositol-P-ceramide + GDP. MIPC synthase, encoded by (g189424 and g43578) and g210021.
- Di-mannosyl-inositol-P-ceramide + UDP-galactose -> UDP + Galactosyl-Dimannosyl-inositol-P-ceramide. Galactosyltransferase, encoded by g170454.
- Galactosyl-Dimannosyl-inositol-P-ceramide + UDP-galactose -> UDP + Digalactosyl-dimannosyl-inositol-P-ceramide. Galactosyltransferase, encoded by g170454.
- Digalactosyl-dimannosyl-inositol-P-ceramide + UDP-galactose -> UDP + Trigalactosyldimannosylinositol-P-ceramide. Galactosyltransferase, encoded by g170454.

Genes: g170454, g189424, g43578, g210021